Taurine and hypotaurine metabolism in Natronomonas pharaonis (strain ATCC 35678 / DSM 2160)
Subsystem of Path2Models BMID000000141430, a genome-scale metabolic model of Natronomonas pharaonis (strain ATCC 35678 / DSM 2160). It holds 2 reactions and 8 genes.
The model assigns no subsystems; reactions are grouped by the KEGG pathway of their KEGG reaction, so a group may be only a fragment of its pathway. Arrows are two-way because the pipeline did not curate directions.

1. L-glutamate:NAD+ oxidoreductase (deaminating) (MNXR32818_i), EC 1.4.1.2, 1.4.1.3, 1.4.1.4
   H2O + NAD(+) + L-glutamate <-> H(+) + NADH(2-) + NH4(+) + 2-oxoglutarate  (intracellular)
   Genes: gdhB [NP1806A] or NP_RS03950 [NP1582A] or NP_RS04150 [NP1666A] or gltB [NP1794A] or NP_RS10885 [NP4410A] or MetaCyc_GJX0_2812_MONOMER or MetaCyc_GJX0_921_MONOMER

2. L-Alanine:NAD+ oxidoreductase (deaminating) (MNXR621_i), EC 1.4.1.1
   H2O + L-alanine zwitterion + NAD(+) <-> H(+) + NADH(2-) + NH4(+) + pyruvate  (intracellular)
   Genes: NP_RS06355 [NP2578A]